halo_metacyc_kegg (Halo-GEM): L-phenylalanine degradation IV (mammalian, via side chain)
Organism: an organism that the file does not name
4 reactions and 9 genes.

1. phenylalanine transaminase;glutamate:phenylalanine aminotransferase;L-phenylalanine:2-oxoglutarate aminotransferase;L-phenylalanine aminotransferase;L-phenylalanine transaminase;glutamate:phenylpyruvate aminotransferase (RXN-10814), EC 2.6.1.1, 2.6.1.57, 2.6.1.27
   2-oxoglutarate + L-phenylalanine <-> L-glutamate + 3-phenyl-2-oxopropanoate  (system)
   Genes: TD01GL000380 or TD01GL001646 or TD01GL003196 or TD01GL000684

2. phenylpyruvate dioxygenase (RXN-10815), EC 1.13.11.27
   oxygen + 3-phenyl-2-oxopropanoate -> CO2 + (2-hydroxyphenyl)acetate  (system)
   Genes: TD01GL003564
   Evidence: PMID 873932, 4627454

3. phenylacetaldehyde dehydrogenase (PHENDEHYD-RXN), EC 1.2.1.39
   NAD+ + phenylacetaldehyde + H2O <-> NADH + phenylacetate + 2 H+  (system)
   Genes: TD01GL002122 or TD01GL003288 or TD01GL002933

4. phenylacetate-CoA ligase;phenylacetyl-CoA ligase (RXN-10819), EC 6.2.1.30
   ATP + CoA + phenylacetate -> AMP + phenylacetyl-CoA + diphosphate  (system)
   Genes: TD01GL003534

Genes: TD01GL003534, TD01GL000380, TD01GL001646, TD01GL003196, TD01GL000684, TD01GL003564, TD01GL002122, TD01GL003288, TD01GL002933